Fluorobenzoate degradation in Escherichia coli 1 2264
Subsystem of AGORA2 Escherichia coli 1 2264, a genome-scale metabolic model of Escherichia coli 1 2264, version 2.01. It holds 3 reactions and 1 gene.

1. 3-fluorocyclohexadiene-cis,cis-1,2-diol-1-carboxylate:NAD+oxidoreductase (decarboxylating) (3FCHDCOR)
   3-Fluorocyclohexadiene-cis,cis-1,2-diol-1-carboxylate + NAD+ → 3-Fluorocatechol + CO2 + NADH  (cytosol)
   Genes: WP_000347640.1

2. 4-fluorocyclohexadiene-cis,cis-1,2-diol-1-carboxylate:NAD+oxidoreductase (decarboxylating) (4FCHDCOR)
   4-Fluorocyclohexadiene-cis,cis-1,2-diol-1-carboxylate + NAD+ ⇌ 4-Fluorocatechol + CO2 + NADH  (cytosol)
   Genes: WP_000347640.1

3. 5-Fluorocyclohexadiene-cis,cis-1,2-diol-1-carboxylate:NAD+oxidoreductase (decarboxylating) (5FCHDCOR)
   5-Fluorocyclohexadiene-cis,cis-1,2-diol-1-carboxylate + NAD+ ⇌ 4-Fluorocatechol + CO2 + NADH  (cytosol)
   Genes: WP_000347640.1